1261061.4 (emmamglass/bacterialvaginosis_interactions): Taurine and hypotaurine metabolism
Organism: Gardnerella pickettii JCP7719
3 reactions and 2 genes.
The model file names no subsystems; reactions are grouped by the subsystem or pathway that their identifiers have in BiGG, VMH, KEGG or MetaCyc, so a group may be only a fragment of its pathway.
Identifiers like gvh:HMPREF9231_0975 are KEGG genes, often of other species, which seem to stand in for this genome's matching genes.

- Phosphate + Acetyl-CoA <-> Acetylphosphate + CoA in the cytosol. Acetyl-Coa:Phosphate Acetyltransferase (EC 2.3.1.8), encoded by gvh:HMPREF9231_0975.
- ATP + Acetate <-> ADP + Acetylphosphate in the cytosol. Acetate Kinase (Ec:2.7.2.1) (EC 2.7.2.15), encoded by gvh:HMPREF9231_0976.
- Cysteamine + O2 <-> H+ + Hypotaurine in the cytosol. Cysteamine:oxygen oxidoreductase (EC 1.13.11.19), no gene assigned.

Genes: gvh:HMPREF9231_0975, gvh:HMPREF9231_0976